Published model iRC1080: Intracellular source/sink
Organism: an organism that the file does not name
1 reaction.
The model file names no subsystems; reactions are grouped by the subsystem or pathway that their identifiers have in BiGG, VMH, KEGG or MetaCyc, so a group may be only a fragment of its pathway.

Boundary reactions, cytosol, leaves the system: Sodium.